Histidine metabolism in Comamonas testosteroni (strain CNB-2)
Subsystem of Path2Models BMID000000141217, a genome-scale metabolic model of Comamonas testosteroni (strain CNB-2). It holds 16 reactions and 24 genes.
The model assigns no subsystems; reactions are grouped by the KEGG pathway of their KEGG reaction, so a group may be only a fragment of its pathway. Arrows are two-way because the pipeline did not curate directions.

1. N-Formyl-L-glutamate amidohydrolase, EC 3.5.1.68
   formate + L-glutamate ⇌ N-formyl-L-glutamate(2-) + H2O  (intracellular)
   Genes: CtCNB1_0175 or CtCNB1_0782
   KEGG R00525

2. N-Formimino-L-glutamate iminohydrolase, EC 3.5.3.13
   H2O + N-formimidoyl-L-glutamate(1-) ⇌ N-formyl-L-glutamate(2-) + NH4(+)  (intracellular)
   Genes: CtCNB1_0174
   KEGG R02286

3. L-histidine ammonia-lyase (urocanate-forming), EC 4.3.1.3
   NH4(+) + trans-urocanate ⇌ L-histidine zwitterion  (intracellular)
   Genes: CtCNB1_0164
   KEGG R01168

4. L-histidinal:NAD+ oxidoreductase, EC 1.1.1.23
   H2O + L-histidinal + NAD(+) ⇌ 2 H(+) + NADH(2-) + L-histidine zwitterion  (intracellular)
   Genes: CtCNB1_0712
   KEGG R01163

5. Imidazole acetaldehyde:NAD+ oxidoreductase, EC 1.2.1.3
   2 H(+) + NADH(2-) + imidazole-4-acetate ⇌ imidazole-4-acetaldehyde + H2O + NAD(+)  (intracellular)
   Genes: CtCNB1_0198 or CtCNB1_0246 or CtCNB1_1925 or CtCNB1_2792 or CtCNB1_3907
   KEGG R04065

6. L-Histidinol:NAD+ oxidoreductase, EC 1.1.1.23
   H(+) + NADH(2-) + L-histidinal ⇌ L-histidinol(1+) + NAD(+)  (intracellular)
   Genes: CtCNB1_0712
   KEGG R03012

7. N-Methylhistamine:oxygen oxidoreductase (deaminating) (copper-containing), EC 1.4.3.4
   H2O + N(tele)-methylhistaminium + dioxygen ⇌ NH4(+) + hydrogen peroxide + 1-methylimidazole-4-acetaldehyde  (intracellular)
   Genes: CtCNB1_4355
   KEGG R04674

8. 4-imidazolone-5-propanoate amidohydrolase, EC 3.5.2.7
   H(+) + H2O + 4-Imidazolone-5-propanoate ⇌ H(+) + N-formimidoyl-L-glutamate(1-)  (intracellular)
   Genes: CtCNB1_0170
   KEGG R02288

9. 4,5-Dihydro-4-oxo-5-imidazolepropanoate hydro-lyase, EC 4.2.1.49
   H(+) + 4-Imidazolone-5-propanoate ⇌ H(+) + H2O + trans-urocanate  (intracellular)
   Genes: CtCNB1_0167
   KEGG R02914

10. 1-(5-phospho-D-ribosyl)-ATP:diphosphate phospho-alpha-D-ribosyl-transferase, EC 2.4.2.17
   ATP + 5-phosphoribosyl diphosphate ⇌ diphosphate(3-) + 1-(5-phospho-D-ribosyl)-ATP  (intracellular)
   Genes: CtCNB1_0711 or CtCNB1_3278
   KEGG R01071

11. Phosphoribosyl-ATP pyrophosphohydrolase, EC 3.6.1.31
   H(+) + diphosphate(3-) + 1-(5-phosphoribosyl)-5'-AMP ⇌ 1-(5-phospho-D-ribosyl)-ATP + H2O  (intracellular)
   Genes: CtCNB1_0731
   KEGG R04035

12. 5-Amino-2-oxopentanoate:2-oxoglutarate aminotransferase, EC 2.6.1.9
   3-(imidazol-4-yl)-2-oxopropyl phosphate(2-) + L-glutamate ⇌ L-histidinol phosphate(1-) + 2-oxoglutarate  (intracellular)
   Genes: CtCNB1_0172 or CtCNB1_0717 or CtCNB1_1851
   KEGG R03243

13. D-erythro-1-(Imidazol-4-yl)glycerol 3-phosphate hydro-lyase, EC 4.2.1.19
   3-(imidazol-4-yl)-2-oxopropyl phosphate(2-) + H2O ⇌ D-erythro-1-(imidazol-4-yl)glycerol 3-phosphate(2-)  (intracellular)
   Genes: CtCNB1_0718
   KEGG R03457

14. R04558, EC 2.4.2.-, 4.1.3.-
   H(+) + D-erythro-1-(imidazol-4-yl)glycerol 3-phosphate(2-) + 5-amino-1-(5-phospho-D-ribosyl)imidazole-4-carboxamide(2-) + L-glutamate ⇌ 5-[(5-phospho-1-deoxy-D-ribulos-1-ylimino)methylamino]-1-(5-phospho-D-ribosyl)imidazole-4-carboxamide + L-glutamine zwitterion  (intracellular)
   Genes: CtCNB1_0729 or CtCNB1_0719
   KEGG R04558

15. N-(5'-Phospho-D-ribosylformimino)-5-amino-1- (5''-phospho-D-ribosyl)-4-imidazolecarboxamide ketol-isomerase, EC 5.3.1.16
   1-(5-phospho-D-ribosyl)-5-[(5-phospho-D-ribosylamino)methylideneamino]imidazole-4-carboxamide(4-) ⇌ 5-[(5-phospho-1-deoxy-D-ribulos-1-ylimino)methylamino]-1-(5-phospho-D-ribosyl)imidazole-4-carboxamide  (intracellular)
   Genes: CtCNB1_0720
   KEGG R04640

16. 1-(5-phospho-D-ribosyl)-AMP 1,6-hydrolase, EC 3.5.4.19
   1-(5-phospho-D-ribosyl)-5-[(5-phospho-D-ribosylamino)methylideneamino]imidazole-4-carboxamide(4-) ⇌ 1-(5-phosphoribosyl)-5'-AMP + H2O  (intracellular)
   Genes: CtCNB1_0730
   KEGG R04037